Propanoate metabolism in Yersinia bercovieri ATCC 43970
Subsystem of AGORA 1.03 Yersinia bercovieri ATCC 43970, a genome-scale metabolic model of Yersinia bercovieri ATCC 43970. It holds 11 reactions and 16 genes.

1. S Propane 1 2 diol dehydratase (12PPDSDH)
   (S)-propane-1,2-diol -> H2O + Propanal  (cytosol)
   Genes: g.1013.peg.3202 or g.1013.peg.3332 or g.1013.peg.3097

2. 3-Hydroxypropionate Dehydrogenase (3HPPD), EC 1.1.1.59
   3-hydroxypropionate + NAD+ <-> H+ + 3-oxopropanoate + NADH  (cytosol)
   Genes: g.1013.peg.2849

3. 3-Oxopropanoate:NADP+ oxidoreductase (decarboxylating, CoA-acetylating) (MMSAD5)
   CoA + 3-oxopropanoate + NADP+ <-> H+ + Malonyl-CoA + NADPH  (cytosol)
   Genes: g.1013.peg.472

4. Malonyl CoA pyruvate carboxytransferase (MALCOAPYRCT)
   Malonyl-CoA + pyruvate <-> Acetyl-CoA + Oxaloacetate  (cytosol)
   Genes: g.1013.peg.1059

5. 2-Methylcitrate Synthase (MCITS), EC 2.3.3.5
   H2O + Oxaloacetate + Propanoyl-CoA -> 2-methylcitrate(3-) + CoA + H+  (cytosol)
   Genes: g.1013.peg.1524

6. S 2 Methyl 3 oxopropanoyl CoA pyruvate carboxyltransferase (PYRCT)
   (S)-methylmalonyl-CoA(5-) + pyruvate <-> Oxaloacetate + Propanoyl-CoA  (cytosol)
   Genes: g.1013.peg.1059

7. Phosphate acetyltransferase (PTA2), EC 2.3.1.222, 2.3.1.8
   phosphate + Propanoyl-CoA -> CoA + Propanoyl phosphate  (cytosol)
   Genes: g.1013.peg.2674

8. Propionate kinase (PPAKr), EC 2.7.2.15
   ADP + Propanoyl phosphate <-> ATP + propionate  (cytosol)
   Genes: g.1013.peg.2520 or g.1013.peg.3681

9. Acetate Coenzyme A Ligase (ADP-Forming) (ACCOAL), EC 6.2.1.13
   ATP + CoA + propionate -> ADP + phosphate + Propanoyl-CoA  (cytosol)
   Genes: g.1013.peg.2548 and unknown gene

10. Acetoacetyl Coenzyme A:Acetate Coa-Transferase (AACOAT), EC 6.2.1.16
   acetoacetate + ATP + CoA -> Acetoacetyl-CoA + AMP + Diphosphate  (cytosol)
   Genes: unknown gene and (g.1013.peg.474 or g.1013.peg.3380)

11. 2-Oxobutanoate formate lyase (OBTFL), EC 2.3.1, 2.3.1.54
   2-Oxobutanoate + CoA -> Formate + Propanoyl-CoA  (cytosol)
   Genes: g.1013.peg.939 or g.1013.peg.125 or g.1013.peg.129